One subsystem of AGORA2 Escherichia coli PA24, a genome-scale metabolic model of Escherichia coli PA24, version 2.01: 3 reactions and 8 genes.

1. Superoxide Dismutase, EC 1.15.1.1
   2 proton + 2 superoxide → Hydrogen peroxide + O2  (cytosol)
   Genes: ECPA24_RS02775 or ECPA24_RS14600 or (ECPA24_RS14645 or ECPA24_RS19315)
   KEGG R00275; MetaNetX MNXR104498

2. hydrogen peroxide reductase (thioredoxin), EC 1.11.1.7
   Hydrogen peroxide + Reduced thioredoxin → 2 Water + Oxidized thioredoxin  (cytosol)
   Genes: ECPA24_RS03405
   MetaNetX MNXR84323

3. Hydrogen-Peroxide:Hydrogen-Peroxide Oxidoreductase Ec:1.11.1.6
   2 Hydrogen peroxide → 2 Water + O2  (cytosol)
   Genes: ECPA24_RS14220 or ECPA24_RS02570 or ECPA24_RS24685
   MetaNetX MNXR1045

Subsystem: ROS detoxification